One subsystem of Path2Models BMID000000142727, a genome-scale metabolic model of Streptococcus thermophilus JIM 8232: 5 reactions and 4 genes.
The model assigns no subsystems; reactions are grouped by the KEGG pathway of their KEGG reaction, so a group may be only a fragment of its pathway. Arrows are two-way because the pipeline did not curate directions.

- H2O + (2E)-Octadecenoyl-[acp] <-> 3-Hydroxyoctadecanoyl-[acp] in the intracellular. R07764 (EC 4.2.1.134), encoded by STH8232_0498.
- H(+) + 3-Oxostearoyl-[acp] + NADPH <-> 3-Hydroxyoctadecanoyl-[acp] + NADP(+) in the intracellular. R07763 (EC 1.1.1.100), encoded by STH8232_0495.
- H(+) + 3-oxooctadecanoyl-CoA(4-) + NADPH <-> 3-hydroxyoctadecanoyl-CoA(4-) + NADP(+) in the intracellular. R07759 (EC 1.1.1.-, 1.1.1.211, 1.1.1.330), encoded by STH8232_0495.
- CO(2) + 3-Oxostearoyl-[acp] + holo-[acyl-carrier protein] <-> carboxyacetyl-[acyl-carrier protein] + palmitoyl-[acyl-carrier protein] in the intracellular. R07762 (EC 2.3.1.179, 2.3.1.199, 2.3.1.41), encoded by STH8232_0496.
- H(+) + NADH(2-) + (2E)-Octadecenoyl-[acp] <-> Octadecanoyl-[acyl-carrier protein] + NAD(+) in the intracellular. R07765 (EC 1.3.1.93), encoded by STH8232_0493.

Subsystem: Biosynthesis of unsaturated fatty acids